A KEGG organism pathway
Organism: Roseburia intestinalis M50/1 (Prokaryotes > Bacteria > Clostridia > Roseburia)
Derived from the reference map by orthology, which does not show that the pathway is active here.

Reaction sequence 1:
Step 1: GDP-mannose => GDP-4-dehydro-6-deoxy-D-mannose. GDP-mannose <=> GDP-4-dehydro-6-deoxy-D-mannose + H2O (R00888, EC 4.2.1.47). Catalysed by GDPmannose 4,6-dehydratase: ROI_08270.
Step 2: GDP-4-dehydro-6-deoxy-D-mannose => GDP-L-fucose. GDP-L-fucose + NADP+ <=> GDP-4-dehydro-6-deoxy-D-mannose + NADPH + H+ (R05692, EC 1.1.1.271). Catalysed by GDP-L-fucose synthase: ROI_08280.

Further reactions:
- D-Mannose 1-phosphate => GDP-mannose. GTP + D-Mannose 1-phosphate <=> Diphosphate + GDP-mannose (R00885, EC 2.7.7.13). Catalysed by mannose-1-phosphate guanylyltransferase: ROI_08290.
- D-Fructose => D-Fructose 6-phosphate. ATP + D-Fructose <=> ADP + D-Fructose 6-phosphate (R00760, EC 2.7.1.4). Catalysed by fructokinase: ROI_38280, ROI_33930.
- D-Fructose 6-phosphate => D-Fructose 1,6-bisphosphate. ATP + D-Fructose 6-phosphate <=> ADP + D-Fructose 1,6-bisphosphate (R00756, EC 2.7.1.11). Catalysed by 6-phosphofructokinase 1: ROI_37250; ATP-dependent phosphofructokinase / diphosphate-dependent phosphofructokinase: ROI_40970.
- D-Fructose 1,6-bisphosphate => D-Fructose 6-phosphate. D-Fructose 1,6-bisphosphate + H2O <=> D-Fructose 6-phosphate + Orthophosphate (R00762, EC 3.1.3.11). Catalysed by fructose-1,6-bisphosphatase III: ROI_13400.
- D-Fructose 6-phosphate <=> D-Fructose 1,6-bisphosphate. Diphosphate + D-Fructose 6-phosphate <=> Orthophosphate + D-Fructose 1,6-bisphosphate (R00764, EC 2.7.1.90). Catalysed by ATP-dependent phosphofructokinase / diphosphate-dependent phosphofructokinase: ROI_40970.
- D-Fructose 1,6-bisphosphate <=> D-Glyceraldehyde 3-phosphate. D-Fructose 1,6-bisphosphate <=> Glycerone phosphate + D-Glyceraldehyde 3-phosphate (R01068, EC 4.1.2.13). Catalysed by fructose-bisphosphate aldolase, class II: ROI_30080.
- D-Glyceraldehyde 3-phosphate <=> Glycerone phosphate (R01015, EC 5.3.1.1). Catalysed by triosephosphate isomerase (TIM): ROI_38920.
- D-Fructose 1-phosphate <=> Glycerone phosphate + D-Glyceraldehyde (R02568, EC 4.1.2.13). Catalysed by fructose-bisphosphate aldolase, class II: ROI_30080.
- D-Fructose 1-phosphate => D-Fructose 1,6-bisphosphate. ATP + D-Fructose 1-phosphate <=> ADP + D-Fructose 1,6-bisphosphate (R13203, EC 2.7.1.56). Catalysed by 1-phosphofructokinase: ROI_34310.
- D-Fructose => D-Fructose 1-phosphate. Protein N(pi)-phospho-L-histidine + D-Fructose <=> Protein histidine + D-Fructose 1-phosphate (R03232, EC 2.7.1.202). Catalysed by fructose PTS system EIIBC or EIIC component: ROI_34320.
- 1,4-beta-D-Mannan => D-Mannose. 1,4-beta-D-Mannan + (n-1) H2O <=> n D-Mannose (R01332, EC 3.2.1.78). Catalysed by mannan endo-1,4-beta-mannosidase: ROI_01180.
- Fructan => D-Fructose. Fructan(n+1) + H2O <=> D-Fructose + Fructan(n) (R00879, EC 3.2.1.80). Catalysed by fructan beta-fructosidase: ROI_33890.
- D-Sorbitol <=> D-Fructose. D-Sorbitol + NAD+ <=> D-Fructose + NADH + H+ (R00875, EC 1.1.1.14). Catalysed by L-iditol 2-dehydrogenase: ROI_38250.
- L-Fuculose 1-phosphate => (S)-Lactaldehyde + Glycerone phosphate. L-Fuculose 1-phosphate <=> Glycerone phosphate + (S)-Lactaldehyde (R02262, EC 4.1.2.17). Catalysed by L-fuculose-phosphate aldolase: ROI_13770.
- D-Allose 6-phosphate <=> D-Allulose 6-phosphate (R09030, EC 5.3.1.6). Catalysed by ribose 5-phosphate isomerase B: ROI_27940.

The pathway described above: Fructose and mannose metabolism - Roseburia intestinalis M50/1
KEGG pathway rim00051
Class: Metabolism > Carbohydrate metabolism

Modules complete in this genome:
- GDP-L-Fuc biosynthesis, GDP-Man => GDP-L-Fuc (M01016)
